Glutamate metabolism in Escherichia coli (genome 562.50519)
Subsystem of BiGGr 562_50519, a genome-scale metabolic model of Escherichia coli (genome 562.50519). It holds 4 reactions and 7 genes.
The model file names no subsystems; reactions are grouped by the subsystem or pathway that their identifiers have in BiGG, VMH, KEGG or MetaCyc, so a group may be only a fragment of its pathway.

1. glutaminase (GLUNpp), EC 1.4.1.13, 1.4.7.1, 3.5.1.2
   L-glutamine + H2O -> L-glutamate(1-) + ammonium  (periplasm)
   Genes: KHEOGINC_02142

2. Glutamate Decarboxylase (GLUDC), EC 4.1.1.15
   L-glutamate(1-) + hydron -> gamma-aminobutyric acid + CO2  (cytosol)
   Genes: KHEOGINC_01473 or KHEOGINC_03783 or EOBHILMK_00454

3. glutamate synthase (NADPH) (GLUSy), EC 1.4.1.13
   2-oxoglutarate(2-) + L-glutamine + hydron + NADPH(4-) -> 2 L-glutamate(1-) + NADP(3-)  (cytosol)
   Genes: KHEOGINC_01779 and KHEOGINC_01780

4. glutamine synthetase (GLNS), EC 6.3.1.2
   ATP(4-) + L-glutamate(1-) + ammonium -> ADP(3-) + L-glutamine + hydron + phosphate  (cytosol)
   Genes: KHEOGINC_01042